isoprene biosynthesis II (engineered) in an organism or community that the file does not name
Subsystem of MAG1 (Sahak212/metabolic_models), a genome-scale metabolic model of an organism or community that the file does not name. It holds 6 reactions and 4 genes.

- 2 Acetyl-CoA <-> CoA + Acetoacetyl-CoA in the cytosol. Acetyl-CoA:acetyl-CoA C-acetyltransferase (EC 2.3.1.16, 2.3.1.9), encoded by gnl_Prokka_MAG1_2_891687_890530.
- H2O + Acetyl-CoA + Acetoacetyl-CoA -> H+ + CoA + HMG-CoA in the cytosol. acetyl-CoA:acetoacetyl-CoA C-acetyltransferase (thioester-hydrolysing, carboxymethyl-forming) (EC 2.3.3.10, 4.1.3.5), encoded by gnl_Prokka_MAG1_2_892733_891699.
- 2 H+ + 2 NADPH + HMG-CoA -> 2 NADP + CoA + Mevalonic acid in the cytosol. (R)-Mevalonate:NADP+ oxidoreductase (CoA acylating) (EC 1.1.1.34), encoded by gnl_Prokka_MAG1_2_888815_890017.
- Isopentenyldiphosphate <-> DMAPP in the cytosol. Isopentenyl-diphosphate delta3-delta2-isomerase (EC 5.3.3.2), encoded by gnl_Prokka_MAG1_2_194490_195500.
- Acetyl-CoA + Butyryl-CoA <-> CoA + 3-Oxohexanoyl-CoA in the cytosol. butanoyl-CoA:acetyl-CoA C-butanoyltransferase (EC 2.3.1.16), encoded by gnl_Prokka_MAG1_2_891687_890530.
- Isopentenyl phosphate <-> DMAP in the cytosol. Isopentenyl phosphate isomerase (EC 5.3.3.2), encoded by gnl_Prokka_MAG1_2_194490_195500.

Genes: gnl_Prokka_MAG1_2_891687_890530, gnl_Prokka_MAG1_2_194490_195500, gnl_Prokka_MAG1_2_892733_891699, gnl_Prokka_MAG1_2_888815_890017